Pathway: Naphthalene degradation - Brucella abortus bv. 1 9-941
KEGG pathway bmb00626
Organism: Brucella abortus bv. 1 9-941 (Prokaryotes > Bacteria > Alphaproteobacteria > Brucella)
Genes are placed on KEGG's reference pathway by orthology. The organism may not use every step.
Class: Metabolism > Xenobiotics biodegradation and metabolism

Reactions
  1-Hydroxymethylnaphthalene => 1-Naphthaldehyde. 1-Hydroxymethylnaphthalene + NAD+ <=> 1-Naphthaldehyde + NADH + H+ (R06917, EC 1.1.1.1). Catalysed by S-(hydroxymethyl)glutathione dehydrogenase / alcohol dehydrogenase: BruAb1_0127; alcohol dehydrogenase, propanol-preferring: BruAb1_0198.
  (2-Naphthyl)methanol => 2-Naphthaldehyde. (2-Naphthyl)methanol + NAD+ <=> 2-Naphthaldehyde + NADH + H+ (R06927, EC 1.1.1.1). Catalysed by S-(hydroxymethyl)glutathione dehydrogenase / alcohol dehydrogenase: BruAb1_0127; alcohol dehydrogenase, propanol-preferring: BruAb1_0198.
